One subsystem of iMR1_799_KBase_model (landml/DemoData), a genome-scale metabolic model of Shewanella oneidensis MR-1: 4 reactions and 7 genes.
The model file names no subsystems; reactions are grouped by the subsystem or pathway that their identifiers have in BiGG, VMH, KEGG or MetaCyc, so a group may be only a fragment of its pathway.

- H2CO3 + Dimethylacryloyl-CoA + ATP → 3-Methylglutaconyl-CoA + ADP + H+ + Phosphate in the cytosol_0. methylcrotonoyl CoA carboxylase (EC 6.4.1.4), encoded by (SO_1894) and (SO_1896).
- H2O + 3-Methylglutaconyl-CoA → HMG-CoA in the cytosol_0. methylglutaconyl CoA hydratase (EC 4.2.1.18), encoded by SO_1895.
- 3-Methyl-2-oxobutanoate + NAD + CoA → Isobutyryl-CoA + NADH + CO2 in the cytosol_0. 2 oxoisovalerate dehydrogenase acylating 3 methyl 2 oxobutanoate (EC 1.2.1.25), encoded by (SO_2339) and (SO_2340) and (SO_2341) and (SO_0426).
- NAD + 3MOP + CoA → 2-Methylbutyryl-CoA + NADH + CO2 in the cytosol_0. 2 oxoisovalerate dehydrogenase acylating 3 methyl 2 oxopentanoate (EC 1.2.1, 1.2.1.25), encoded by (SO_2339) and (SO_2340) and (SO_2341) and (SO_0426).

Genes: SO_1894, SO_1896, SO_1895, SO_2339, SO_2340, SO_2341, SO_0426

Subsystem: Valine, leucine and isoleucine degradation